One subsystem of AGORA 1.03 Escherichia coli SE11, a genome-scale metabolic model of Escherichia coli SE11: 21 reactions and 17 genes.

- 5 Methyltetrahydropteroyltri L glutamate + S-Adenosyl-L-homocysteine + H+ <=> S-Adenosyl-L-methionine + Tetrahydropteroyltri L glutamate in the cytosol. Methyltransferase, encoded by 6666666.59080.peg.4342.
- S-Adenosyl-L-homocysteine + H2O <=> Adenine + S-Ribosyl-L-homocysteine in the cytosol. S-adenosylhomocysteine nucleosidase reversible (EC 3.2.2.9), encoded by 6666666.59080.peg.286 and 6666666.59080.peg.286.
- S-Ribosyl-L-homocysteine => 4,5-dihydroxy-2,3-pentanedione + L-homocysteine in the cytosol. S-ribosylhomocysteine cleavage enzyme (EC 4.4.1.21), encoded by 6666666.59080.peg.3141.
- 5-Methyltetrahydrofolate + L-homocysteine => H+ + L-methionine + 5,6,7,8-Tetrahydrofolate in the cytosol. Methionine Synthase (EC 2.1.1.13), encoded by 6666666.59080.peg.4538.
- ATP + H2O + L-methionine => S-Adenosyl-L-methionine + phosphate + Diphosphate in the cytosol. Methionine Adenosyltransferase (EC 2.5.1.6), encoded by 6666666.59080.peg.3428.
- 5 Methyltetrahydropteroyltri L glutamate + L-homocysteine => L-methionine + Tetrahydropteroyltri L glutamate in the cytosol. 5 methyltetrahydropteroyltriglutamate homocysteine S methyltransferase, encoded by 6666666.59080.peg.4342.
- L-homoserine + Succinyl-CoA => CoA + O-Succinyl-L-homoserine in the cytosol. homoserine O-succinyltransferase (EC 2.3.1.46), encoded by 6666666.59080.peg.4531.
- L-cysteine + O-Succinyl-L-homoserine <=> L-cystathionine + H+ + Succinate in the cytosol. O-succinylhomoserine lyase reversible, encoded by 6666666.59080.peg.4461.
- L-cystathionine + H2O => L-homocysteine + Ammonium + pyruvate in the cytosol. cystathionine b-lyase (EC 4.4.1.8), encoded by 6666666.59080.peg.3510.
- D-Cysteine + H2O <=> Hydrogen sulfide + Ammonium + pyruvate in the cytosol. D-cysteine desulfhydrase, no gene assigned.
- O-Acetyl-L-serine + Hydrogen sulfide => acetate + L-cysteine + H+ in the cytosol. cysteine synthase (EC 2.5.1.47, 2.5.1.65), encoded by 6666666.59080.peg.2905 or 6666666.59080.peg.2911.
- O-Acetyl-L-serine + Reduced thioredoxin + thiosulfate(2-) <=> acetate + L-cysteine + H+ + Sulfite + Oxidized thioredoxin in the cytosol. cysteine synthase (Thiosulfate), encoded by 6666666.59080.peg.2905 or 6666666.59080.peg.2911.
- L-cysteine + H2O => Hydrogen sulfide + Ammonium + pyruvate in the cytosol. Cysteine Desulfhydrase (EC 4.4.1.1, 4.4.1.28, 4.4.1.8), encoded by 6666666.59080.peg.3510.
- Hydrogen sulfide + O-Succinyl-L-homoserine => H+ + L-homocysteine + Succinate in the cytosol. O-succinylhomoserine lyase (H2S), irreversible (EC 2.5.1.-, 2.5.1.48), encoded by 6666666.59080.peg.4461.
- H2O + O-Succinyl-L-homoserine <=> 2-Oxobutanoate + H+ + Ammonium + Succinate in the cytosol. O-succinylhomoserine lyase (elimination), reversible (EC 2.5.1.48, 4.2.99.9, 4.3.1), encoded by 6666666.59080.peg.4461.
- 3 H2O + Hydrogen sulfide + 3 NADP+ <=> 5 H+ + 3 NADPH + Sulfite in the cytosol. sulfite reductase (NADPH2) (EC 1.8.1.2), encoded by 6666666.59080.peg.3227 and 6666666.59080.peg.3228.
- L-cysteine <=> D-Cysteine in the cytosol. Cysteine racemase, no gene assigned.
- O-Acetyl-L-homoserine + L-cysteine => acetate + L-cystathionine + H+ in the cytosol. O-Acetyl-L-homoserine succinate-lyase (adding cysteine) (EC 2.5.1.48), encoded by 6666666.59080.peg.4461.
- Phosphoadenosine phosphosulfate + Reduced thioredoxin => 2 H+ + adenosine 3,5-bismonophosphate(4-) + Sulfite + Oxidized thioredoxin in the cytosol. RE3009C, encoded by 6666666.59080.peg.3226.
- Acetyl-CoA + L-serine => O-Acetyl-L-serine + CoA in the cytosol. Serine acetyltransferase (EC 2.3.1.30), encoded by 6666666.59080.peg.4118.
- L-serine => Ammonium + pyruvate in the cytosol. L-Serine Ammonia-Lyase Ec:4.3.1.17, encoded by 6666666.59080.peg.2163 or (6666666.59080.peg.3270 or 6666666.59080.peg.3615).

Subsystem: Methionine and cysteine metabolism